beta-Lactam resistance - Brachyspira hyodysenteriae WA1
KEGG pathway bhy01501
Organism: Brachyspira hyodysenteriae WA1 (Prokaryotes > Bacteria > Spirochaetota > Brachyspira)
The steps and any description are KEGG's general ones. This genome's genes are matched to them by orthology.
Only part of this genome's gene assignments is listed here.
Class: Human Diseases > Drug resistance: antimicrobial

[Interactions and regulation (reference wiring, genes placed by orthology)]
BHWA1_00115 [bla2] inhibits beta-Lactam antibiotics.
beta-Lactam antibiotics inhibits BHWA1_00340 [mrcA], pbp1, pbp3 and the complex of acrB + mtrC.
beta-Lactam antibiotics indirectly activates oppA/appF/BHWA1_01523 [oppA].
oppA/appF/BHWA1_01523 [oppA] indirectly activates bglX.

[Genes]
bglX (BHWA1_00036): beta-hexosaminidase [K01207; EC 3.2.1.52]
mtrC (BHWA1_02038): membrane fusion protein, multidrug efflux system [K03585]
pbp3 (BHWA1_00744): penicillin-binding protein 3 [K03587; EC 3.4.16.4]
BHWA1_00340: membrane carboxypeptidase [K05366; EC 2.4.99.28, 3.4.16.4]
pbp1 (BHWA1_00775): transpeptidase involved in peptidoglycan synthesis (penicillin-binding protein 2) [K05515; EC 3.4.16.4]
appF (BHWA1_02534): oligopeptide transport system ATP-binding protein [K10823]
BHWA1_01523: extracellular solute-binding protein, family 5 [K15580]
oppA (BHWA1_02225): ABC-type oligopeptide transport system, periplasmic component [K15580]
oppA (BHWA1_02512): OppA, ABC-type oligopeptide transport system, periplasmic component [K15580]
oppA (BHWA1_02537): OppA, ABC-type oligopeptide transport system, periplasmic component [K15580]
appF (BHWA1_02533): oligopeptide transport system ATP-binding protein [K15583]
BHWA1_00115: metallo-beta-lactamase [K17837; EC 3.5.2.6]
acrB (BHWA1_01438): multidrug efflux pump [K18138]
acrB (BHWA1_02039): multidrug efflux pump [K18138]
acrB (BHWA1_02310): multidrug efflux pump [K18138]
